Path2Models BMID000000142805: Biosynthesis of ansamycins
Organism: Streptococcus suis S735
1 reaction and 3 genes.
The model assigns no subsystems; reactions are grouped by the KEGG pathway of their KEGG reaction, so a group may be only a fragment of its pathway. Arrows are two-way because the pipeline did not curate directions.

- sedoheptulose 7-phosphate(2-) + 1-deoxy-1-imino-D-erythrose 4-phosphate <=> 3-amino-3-deoxy-D-fructose 6-phosphate + D-ribose 5-phosphate in the intracellular. sedoheptulose-7-phosphate:D-glyceraldehyde-3-phosphate glycolaldehydetransferase (EC 2.2.1.-, 2.2.1.1), encoded by YYK_00820 or YYK_00825 or YYK_08870.

Genes: YYK_00820, YYK_00825, YYK_08870